Nucleotides and nucleic acids in an organism or community that the file does not name
Subsystem of SRR9274945.asm1 (Gibbons-Lab/2021_microbiome_course_data), a genome-scale metabolic model of an organism or community that the file does not name. It holds 3 reactions and 2 genes.
The model file names no subsystems; reactions are grouped by the subsystem or pathway that their identifiers have in BiGG, VMH, KEGG or MetaCyc, so a group may be only a fragment of its pathway.

1. Phosphoribosylformylglycinamidine synthase, EC 6.3.5.3
   ATP + N2-Formyl-N1-(5-phospho-D-ribosyl)glycinamide + L-Glutamine + H2O -> ADP + 2-(Formamido)-N1-(5-phospho-D-ribosyl)acetamidine + L-Glutamate + 2 H+ + Phosphate  (cytosol)
   Genes: k141_16_153

2. Phosphoribosylaminoimidazole synthetase, EC 6.3.3.1
   ATP + 2-(Formamido)-N1-(5-phospho-D-ribosyl)acetamidine -> ADP + 5-amino-1-(5-phospho-D-ribosyl)imidazole + H+ + Phosphate  (cytosol)
   Genes: k141_16_157

3. Uricase, EC 1.7.3.3
   2 H2O + O2 + Urate -> Allantoin + CO2 + Hydrogen peroxide  (cytosol)